Glyoxylate and dicarboxylate metabolism in Helicobacter pylori oki422
Subsystem of 1382924.3 (emmamglass/Bacterial_Pathogens_GENRE_Database), a genome-scale metabolic model of Helicobacter pylori oki422. It holds 6 reactions and 11 genes.
The model file names no subsystems; reactions are grouped by the subsystem or pathway that their identifiers have in BiGG, VMH, KEGG or MetaCyc, so a group may be only a fragment of its pathway.
Identifiers like hpyf:HPOKI422_07260 are KEGG genes, often of other species, which seem to stand in for this genome's matching genes.

1. Formyltetrahydrofolate Hydrolase (rxn32194_c), EC 3.5.1.10
   10-Formyltetrahydrofolate + H2O ⇌ Formate + H+ + Tetrahydrofolate  (cytosol)
   Genes: hpyf:HPOKI422_07260

2. Nad+ Oxidoreductase (rxn33328_c), EC 1.17.1.9, 1.2.1.2
   NAD + Formate → NADH + CO2  (cytosol)
   Genes: ade:Adeh_3756

3. CAT (rxn31381_c), EC 1.11.1.21, 1.11.1.6
   2 H2O2 → 2 H2O + O2  (cytosol)
   Genes: hpyb:HPOKI102_02620 or hpyf:HPOKI422_02640

4. (S)-2-Hydroxy-Acid Oxidase (rxn34231_c), EC 1.1.3.15
   Glycolate + O2 → H2O2 + Glyoxalate  (cytosol)
   Genes: ddl:Desdi_1809 or ftq:RO31_1351 or dao:Desac_0637 or hpyb:HPOKI102_04485 or hpyb:HPOKI102_03680

5. 2-Keto-4-Hydroxyglutaric Aldolase (rxn18964_c), EC 4.1.3.16, 4.1.3.42
   4-Hydroxy-2-oxoglutarate ⇌ Pyruvate + Glyoxalate  (cytosol)
   Genes: hpyb:HPOKI102_05770

6. Glycolate dehydrogenase (NAD) (rxn34300_c), EC 1.1.1.26, 1.1.1.29, 1.1.99.14
   NAD + Glycolate ⇌ NADH + Glyoxalate + H+  (cytosol)
   Genes: hpyf:HPOKI422_00770